Metabolism of xenobiotics by cytochrome P450 in Listeria monocytogenes serotype 1/2b str. 10-0810
Subsystem of 1196163.3 (emmamglass/PATHGENN), a genome-scale metabolic model of Listeria monocytogenes serotype 1/2b str. 10-0810. It holds 21 reactions and 4 genes.
The model file names no subsystems; reactions are grouped by the subsystem or pathway that their identifiers have in BiGG, VMH, KEGG or MetaCyc, so a group may be only a fragment of its pathway.
Gene identifiers with a prefix, such as sar:SAR0971, appear to be sequence matches in KEGG and can belong to other species.

1. glutathione-S-transferase (rxn16246_c), EC 2.5.1.18
   2,3-Epoxyaflatoxin B1 + GSH <-> Aflatoxin B1exo-8,9-epoxide-GSH  (cytosol)
   Genes: sar:SAR0971

2. 1,1-Dichloroethylene-Epoxide:Glutathione S-(Chloroepoxyethyl)Transferase [2-(S-Glutathionyl)Acetyl-Chloride-Forming] (rxn04895_c), EC 2.5.1.18
   2,2-Dichlorooxirane + GSH <-> 2-(S-Glutathionyl)acetyl chloride + Cl- + H+  (cytosol)
   Genes: sar:SAR0971

3. Trichloroethene:Glutathione S-(1,2-Dichlorovinyl)Transferase (rxn04903_c), EC 2.5.1.18
   TCE + GSH <-> DCVG + H+ + Cl-  (cytosol)
   Genes: sar:SAR0971

4. 2-(S-Glutathionyl)Acetyl-Chloride:Glutathione 2-(S-Glutathionyl)Acetyltransferase (rxn07181_c), EC 2.5.1.18
   GSH + 2-(S-Glutathionyl)acetyl chloride <-> 2-(S-Glutathionyl)acetyl glutathione + H+ + Cl-  (cytosol)
   Genes: sar:SAR0971

5. Chloroacetyl-Chloride:Glutathione S-Chloroacetyltransferase (rxn04896_c), EC 2.5.1.18
   Chloroacetyl chloride + GSH <-> S-(2-Chloroacetyl)glutathione + H+ + Cl-  (cytosol)
   Genes: sar:SAR0971

6. 1-Nitro-5-Hydroxy-6-Glutathionyl-5,6-Dihydronaphthalene Glutathione-Lyase (Epoxide-Forming) (rxn04832_c), EC 2.5.1.18
   1-Nitronaphthalene-5,6-oxide + GSH <-> 1-Nitro-5-hydroxy-6-glutathionyl-5,6-dihydronaphthalene  (cytosol)
   Genes: sar:SAR0971

7. 1-Nitro-7-Hydroxy-8-Glutathionyl-7,8-Dihydronaphthalene Glutathione-Lyase (Epoxide-Forming) (rxn04830_c), EC 2.5.1.18
   1-Nitronaphthalene-7,8-oxide + GSH <-> 1-Nitro-7-hydroxy-8-glutathionyl-7,8-dihydronaphthalene  (cytosol)
   Genes: sar:SAR0971

8. 2,3-Dihydro-2-S-Glutathionyl-3-Hydroxy Bromobenzene Glutathione-Lyase (Epoxide-Forming) (rxn04873_c), EC 2.5.1.18
   Bromobenzene-2,3-oxide + GSH <-> 2,3-Dihydro-2-S-glutathionyl-3-hydroxy bromobenzene  (cytosol)
   Genes: sar:SAR0971

9. 7,8-dihydro-7-hydroxy-8-S-glutathionyl-benzo[a]pyrene hydrolase (rxn15652_c), EC 2.5.1.18
   Benzo[a]pyrene-cis-7,8-dihydrodiol + GSH <-> 7,8-Dihydro-7-hydroxy-8-S-glutathionyl-benzo[a]pyrene + H2O  (cytosol)
   Genes: sar:SAR0971

10. (1S)-Hydroxy-(2S)-Glutathionyl-1,2-Dihydronaphthalene Glutathione-Lyase (Epoxide-Forming) (rxn04811_c), EC 2.5.1.18
   (1S,2R)-Naphthalene epoxide + GSH <-> (1S)-Hydroxy-(2S)-glutathionyl-1,2-dihydronaphthalene  (cytosol)
   Genes: sar:SAR0971

11. S-(2,2-Dichloro-1-Hydroxy)Ethyl-Glutathione 2,2-Dichloroacetaldehyde-Lyase (Glutathione-Forming) (rxn04894_c), EC 2.5.1.18
   2,2-Dichloroacetaldehyde + GSH <-> S-(2,2-Dichloro-1-hydroxy)ethyl glutathione  (cytosol)
   Genes: sar:SAR0971

12. 4,5-Dihydro-4-Hydroxy-5-S-Glutathionyl-Benzo[A]Pyrene Glutathione-Lyase (Epoxide-Forming) (rxn04886_c), EC 2.5.1.18
   Benzo[a]pyrene-4,5-oxide + GSH <-> 4,5-Dihydro-4-hydroxy-5-S-glutathionyl-benzo[a]pyrene  (cytosol)
   Genes: sar:SAR0971

13. 2-Bromoacetaldehyde:Glutathione S-(Formylmethyl)Transferase (rxn31883_c), EC 2.5.1.18
   2-Bromoacetaldehyde + GSH <-> HBr + S-(Formylmethyl)glutathione + H+  (cytosol)
   Genes: sar:SAR0971

14. 1,2-Dibromoethane:Glutathione Ethylenetransferase (rxn32152_c), EC 2.5.1.18
   1,2-Dibromoethane + GSH <-> Glutathione episulfonium ion + H+ + 2 HBr  (cytosol)
   Genes: sar:SAR0971

15. (1R)-Glutathionyl-(2R)-Hydroxy-1,2-Dihydronaphthalene Glutathione-Lyase (Epoxide-Forming) (rxn04810_c), EC 2.5.1.18
   GSH + (1S,2R)-Naphthalene epoxide <-> (1R)-Glutathionyl-(2R)-hydroxy-1,2-dihydronaphthalene  (cytosol)
   Genes: sar:SAR0971

16. 3,4-Dihydro-3-Hydroxy-4-S-Glutathionyl Bromobenzene Glutathione-Lyase (Epoxide-Forming) (rxn04872_c), EC 2.5.1.18
   Bromobenzene-3,4-oxide + GSH <-> 3,4-Dihydro-3-hydroxy-4-S-glutathionyl bromobenzene  (cytosol)
   Genes: sar:SAR0971

17. 1-Nitro-5-Glutathionyl-6-Hydroxy-5,6-Dihydronaphthalene Glutathione-Lyase (Epoxide-Forming) (rxn04833_c), EC 2.5.1.18
   GSH + 1-Nitronaphthalene-5,6-oxide <-> 1-Nitro-5-glutathionyl-6-hydroxy-5,6-dihydronaphthalene  (cytosol)
   Genes: sar:SAR0971

18. (1R)-Hydroxy-(2R)-Glutathionyl-1,2-Dihydronaphthalene Glutathione-Lyase (Epoxide-Forming) (rxn04809_c), EC 2.5.1.18
   (1R,2S)-Naphthalene epoxide + GSH <-> (1R)-Hydroxy-(2R)-glutathionyl-1,2-dihydronaphthalene  (cytosol)
   Genes: sar:SAR0971

19. 1-Nitro-7-Glutathionyl-8-Hydroxy-7,8-Dihydronaphthalene Glutathione-Lyase (Epoxide-Forming) (rxn04831_c), EC 2.5.1.18
   GSH + 1-Nitronaphthalene-7,8-oxide <-> 1-Nitro-7-glutathionyl-8-hydroxy-7,8-dihydronaphthalene  (cytosol)
   Genes: sar:SAR0971

20. 1,2-Dihydronaphthalene-1,2-diol dehydrogenase (rxn32876_c), EC 1.3.1.20
   1,2-Dihydronaphthalene-1,2-diol + NADP -> 1,2-Naphthalenediol + NADPH + H+  (cytosol)
   Genes: ppeo:ABE82_04575

21. Trichloroethanol:NAD+ oxidoreductase (rxn32682_c), EC 1.1.1.1
   Chloral hydrate + NADH + H+ <-> Trichloroethanol + H2O + NAD  (cytosol)
   Genes: reh:H16_B1699 or btw:BF38_4662

Genes: sar:SAR0971, ppeo:ABE82_04575, reh:H16_B1699, btw:BF38_4662